One subsystem of Path2Models BMID000000140351, a genome-scale metabolic model of Rhodothermus marinus (strain ATCC 43812 / DSM 4252 / R-10): 2 reactions and 1 gene.
The model assigns no subsystems; reactions are grouped by the KEGG pathway of their KEGG reaction, so a group may be only a fragment of its pathway. Arrows are two-way because the pipeline did not curate directions.

- H2O + 4-Fluoromuconolactone <=> 2 H(+) + maleylacetate + fluoride in the intracellular. 4-fluoromuconolactone lactonohydrolase (EC 3.1.1.45), encoded by Rmar_2600. KEGG R08121.
- H2O + 5-Fluoromuconolactone <=> 2 H(+) + maleylacetate + fluoride in the intracellular. 5-fluoromuconolactone lactonohydrolase (EC 3.1.1.45), encoded by Rmar_2600. KEGG R08120.

Subsystem: Fluorobenzoate degradation